One subsystem of Roseibacterium-elongatum (paromita98/RECONSTRUCTION-OF-GENOME-SCALE-METABOLIC-MODEL), a genome-scale metabolic model of Roseicyclus elongatus: 7 reactions and 2 genes.

1. L-Cysteine hydrogen-sulfide-lyase (deaminating; pyruvate-forming), EC 4.4.1.1, 4.2.1.15
   H2O + L-Cysteine => H+ + Pyruvate + NH3 + H2S  (cytosol)
   Genes: NZ_CP004372_1_2791937_2793049 or NZ_CP004372_1_3194951_3193794
   KEGG R00782; MetaNetX MNXR96994

2. L-Cystine L-Cysteine-lyase (deaminating), EC 4.4.1.1, 4.2.1.15
   H2O + L-Cystine <=> Pyruvate + NH3 + Thiocysteine  (cytosol)
   Genes: NZ_CP004372_1_2791937_2793049 or NZ_CP004372_1_3194951_3193794
   KEGG R02408; MetaNetX MNXR96943

3. Cystathionine L-homocysteine-lyase (deaminating), EC 4.4.1.13, 4.4.1.6, 4.4.1.8
   H2O + Cystathionine => Pyruvate + NH3 + Homocysteine  (cytosol)

4. Selenocystathionine L-homocysteine-lyase (deaminating), EC 4.4.1.13, 4.4.1.6, 4.4.1.8
   H2O + Selenocystathionine => Pyruvate + NH3 + Selenohomocysteine  (cytosol)
   KEGG R04941; MetaNetX MNXR104316

5. S-Alkyl-L-cysteine alkylthiol-lyase (deaminating), EC 4.4.1.13, 4.4.1.6, 4.4.1.8
   H2O + H+ + S-Alkyl-L-cysteine => Pyruvate + NH3 + Alkyl thiol  (cytosol)
   KEGG R02953; MetaNetX MNXR107849

6. RS-CH2-CH(NH3+)COO- thiol-lyase (deaminating), EC 4.4.1.13, 4.4.1.6, 4.4.1.8
   H2O + H+ + S-Aryl-L-cysteine => Pyruvate + NH3 + RSH  (cytosol)
   KEGG R03528; MetaNetX MNXR108231

7. L-cystathionine L-homocysteine-lyase (deaminating; pyruvate-forming), EC 4.4.1.13, 4.4.1.6, 4.4.1.8
   H2O + (2R)-2-azaniumyl-4-{[(2R)-2-azaniumyl-2-carboxylatoethyl]sulfanyl}butanoate => Pyruvate + NH3 + Homocysteine  (cytosol)

Subsystem: S-(6-hydroxy-4-methylhexan-4-yl)-L-cysteinylglycine degradation